1305849.3 (emmamglass/PATHGENN): Vitamin B6 metabolism
Organism: Enterococcus faecium Aus0085
6 reactions and 5 genes.
The model file names no subsystems; reactions are grouped by the subsystem or pathway that their identifiers have in BiGG, VMH, KEGG or MetaCyc, so a group may be only a fragment of its pathway.
Identifiers like mrub:DEO27_013860 are KEGG genes, often of other species, which seem to stand in for this genome's matching genes.

1. PYRIDOXINE-4-DEHYDROGENASE-RXN (rxn38275_c), EC 1.1.1.65
   Pyridoxol + NADP <=> Pyridoxal + NADPH + H+  (cytosol)
   Genes: mrub:DEO27_013860 or rru:Rru_A1059 or bur:Bcep18194_B2855

2. Rxnbwi-11.D (rxn38691_c), EC 2.7.1.35
   ATP + Pyridoxal <=> Pyridoxal phosphate + ADP + H+  (cytosol)
   Genes: efc:EFAU004_00919

3. NAD-dependent threonine 4-phosphate dehydrogenase (rxn03951_c), EC 1.1.1.262
   4-(Phosphonooxy)-threonine + NAD <=> 2-Amino-3-oxo-4-phosphonooxybutyrate + NADH + H+  (cytosol)
   Genes: rhj:HZY79_12550

4. rxn05116 (rxn05116_c)
   H+ + 2-Amino-3-oxo-4-phosphonooxybutyrate => 3-Amino-2-oxopropyl phosphate + CO2  (cytosol)
   Genes: rhj:HZY79_12550

5. 2.7.1.35 (Plastidal) (rxn38692_c), EC 2.7.1.-
   ATP + Pyridoxol <=> Pyridoxine phosphate + ADP + H+  (cytosol)
   Genes: efc:EFAU004_00919

6. 2.7.1.35 (Plastidal) (rxn38694_c)
   PM + ATP <=> Pyridoxamine phosphate + ADP + H+  (cytosol)
   Genes: efc:EFAU004_00919